Lactobacillus helveticus ATCC 10386 (Tjmoutinho/Lactobacillus), a genome-scale metabolic model of Lactobacillus helveticus: subsystems with one or two reactions
The model file names no subsystems; reactions are grouped by the subsystem or pathway that their identifiers have in BiGG, VMH, KEGG or MetaCyc, so a group may be only a fragment of its pathway.

1. trans-2-Methyl-5-isopropylhexa-2,5-dienal dehydrogenase, EC 1.2.1.-
   H2O + NAD + trans-2-Methyl-5-isopropylhexa-2,5-dienal ⇌ NADH + 2 H+ + trans-2-Methyl-5-isopropylhexa-2,5-dienoic acid  (cytosol)
   Genes: 1587_._20_._peg_._862
2. cis-2-Methyl-5-isopropylhexa-2,5-dienal dehydrogenase, EC 1.2.1.-
   H2O + NAD + cis-2-Methyl-5-isopropylhexa-2,5-dienal ⇌ NADH + 2 H+ + cis-2-Methyl-5-isopropylhexa-2,5-dienoic acid  (cytosol)
   Genes: 1587_._20_._peg_._862
Subsystem: Limonene and pinene degradation

1. S-ribosylhomocysteine lyase, EC 4.4.1.21
   S-Ribosylhomocysteine → Homocysteine + 4-5-dihydroxy-2-3-pentanedione  (cytosol)
   Genes: 1587_._20_._peg_._1717
Subsystem: S-adenosyl-L-methionine cycle I

1. ATP:D-fructose-6-phosphate 1-phosphotransferase, EC 2.7.1.11
   ATP + D-fructose-6-phosphate ⇌ ADP + H+ + D-fructose-1,6-bisphosphate  (cytosol)
   Genes: 1587_._20_._peg_._976 or (1587_._20_._peg_._1863 or 1587_._20_._peg_._1864)
2. D-fructose-1,6-bisphosphate D-glyceraldehyde-3-phosphate-lyase (glycerone-phosphate-forming), EC 4.1.2.13
   D-fructose-1,6-bisphosphate ⇌ Glycerone-phosphate + Glyceraldehyde3-phosphate  (cytosol)
   Genes: 1587_._20_._peg_._1522
Subsystem: Methane metabolism

1. 2-phenylacetamide amidohydrolase, EC 3.5.1.4
   H2O + H+ + 2-Phenylacetamide ⇌ NH3 + PACT  (cytosol)
   Genes: 1587_._20_._peg_._535
2. acetaldehyde:NAD+ oxidoreductase (CoA-acetylating), EC 1.2.1.10
   NAD + CoA + Acetaldehyde ⇌ NADH + Acetyl-CoA + H+  (cytosol)
   Genes: 1587_._20_._peg_._467
Subsystem: Phenylalanine metabolism

1. diphosphate phosphohydrolase, EC 3.6.1.1
   H2O + PPi → 2 Phosphate + H+  (cytosol)
   Genes: 1587_._20_._peg_._1128
Subsystem: (aminomethyl)phosphonate degradation

1. N-Acetyl-beta-alanine amidohydrolase, EC 3.5.1.21
   H2O + N-Acetyl-beta-alanine ⇌ Acetate + beta-Alanine  (cytosol)
   Genes: 1587_._20_._peg_._487
Subsystem: beta-Alanine metabolism

1. CTP:ethanolamine-phosphate cytidylyltransferase, EC 2.7.7.14
   CTP + Ciliatine ⇌ PPi + H+ + CMPciliatine  (cytosol)
   Genes: 1587_._20_._peg_._1431
Subsystem: Phosphonate and phosphinate metabolism

1. ATP:acetate phosphotransferase, EC 2.7.2.1, 2.7.2.15
   ATP + Acetate ⇌ ADP + Acetylphosphate  (cytosol)
   Genes: 1587_._20_._peg_._1791 or 1587_._20_._peg_._474 or 1587_._20_._peg_._732
2. acetyl-CoA:phosphate acetyltransferase, EC 2.3.1.8
   Phosphate + Acetyl-CoA ⇌ CoA + Acetylphosphate  (cytosol)
   Genes: 1587_._20_._peg_._696
Subsystem: Taurine and hypotaurine metabolism

1. N-(D-1-carboxyethyl)-beta-alanine:NAD+ oxidoreductase (beta-alanine-forming), EC 1.5.1.26
   H2O + NAD + beta-Alanopine ⇌ NADH + Pyruvate + H+ + beta-Alanine  (cytosol)
   Genes: 1587_._20_._peg_._895
Subsystem: pyruvate fermentation to opines

1. Acetyl-CoA:acetyl-CoA C-acetyltransferase, EC 2.3.1.9
   2 Acetyl-CoA ⇌ CoA + Acetoacetyl-CoA  (cytosol)
   Genes: 1587_._20_._peg_._612 or 1587_._20_._peg_._612
2. primary_alcohol:NAD+ oxidoreductase, EC 1.1.1.1, 1.1.1.71
   NAD + 1-Alcohol ⇌ NADH + H+ + RCHO  (cytosol)
   Genes: 1587_._20_._peg_._467
Subsystem: Fatty Acid Degradation

1. L-Citrulline N5-carbamoyldihydrolase, EC 3.5.1.20
   H2O + 2 H+ + Citrulline ⇌ CO2 + NH3 + Ornithine  (cytosol)
   Genes: 1587_._20_._peg_._891 or 1587_._20_._peg_._892
Subsystem: L-proline biosynthesis II (from arginine)

1. UDP-N-acetyl-D-mannosamine:N-acetyl-beta-D-glucosaminyldiphosphoundecaprenol beta-1,4-N-acetylmannosaminyltransferase, EC 2.4.1.187
   UDP-N-acetyl-D-mannosamine + Undecaprenyl diphospho N-acetyl-glucosamine ⇌ UDP + N-Acetyl-beta-D-mannosaminyl-1,4-N-acetyl-D- glucosaminyldiphosphoundecaprenol  (cytosol)
   Genes: 1587_._20_._peg_._508
Subsystem: poly(ribitol phosphate) wall teichoic acid biosynthesis I (B. subtilis)

1. rxn07312, EC 2.1.1.41
   S-Adenosyl-L-methionine + Cycloartenol ⇌ S-Adenosyl-homocysteine + H+ + 24-Methylenecycloartanol  (cytosol)
   Genes: 1587_._20_._peg_._894
2. S-Adenosyl-L-methionine:zymosterol C-methyltransferase, EC 2.1.1.41
   S-Adenosyl-L-methionine + Zymosterol ⇌ S-Adenosyl-homocysteine + H+ + Fecosterol  (cytosol)
   Genes: 1587_._20_._peg_._894
Subsystem: Steroid biosynthesis

1. sucrose:sucrose 1'-beta-D-fructosyltransferase, EC 2.4.1.99
   2 Sucrose ⇌ D-Glucose + 1F-beta-D-Fructosylsucrose  (cytosol)
   Genes: 1587_._20_._peg_._510 or 1587_._20_._peg_._877
Subsystem: fructan biosynthesis

1. glycerol transport in/out via diffusion reversible
   Glycerol [cytosol] ⇌ Glycerol [extracellular]
   Genes: 1587_._20_._peg_._1502
Subsystem: glycerol degradation I

1. ATP:3'-dephospho-CoA 5-triphosphoribosyltransferase, EC 2.4.2.52, 2.7.8.25
   ATP + Dephospho-CoA ⇌ Adenine + 2'-(5''-triphosphoribosyl)-3'-dephospho-CoA  (cytosol)
   Genes: 1587_._20_._peg_._753
Subsystem: citrate lyase activation

1. rxn03762, EC 2.5.1.66
   L-Arginine + Glyceraldehyde3-phosphate ⇌ Phosphate + H+ + L-N2-(2-Carboxyethyl)arginine  (cytosol)
   Genes: 1587_._20_._peg_._255
Subsystem: Clavulanic acid biosynthesis

1. ATP:riboflavin 5'-phosphotransferase, EC 2.7.1.26
   ATP + Riboflavin ⇌ ADP + FMN + H+  (cytosol)
   Genes: 1587_._20_._peg_._1231 and 1587_._20_._peg_._1231
2. ATP:FMN adenylyltransferase, EC 2.7.7.2
   ATP + FMN → PPi + FAD  (cytosol)
   Genes: 1587_._20_._peg_._1231 and 1587_._20_._peg_._1231
Subsystem: Riboflavin metabolism

1. Sedoheptulose 1,7-bisphosphate D-glyceraldehyde-3-phosphate-lyase, EC 4.1.2.-, 4.1.2.13
   Sedoheptulose 1,7-bisphosphate ⇌ Glycerone-phosphate + D-Erythrose4-phosphate  (cytosol)
   Genes: 1587_._20_._peg_._1522
2. D-fructose-6-phosphate D-erythrose-4-phosphate-lyase (adding phosphate; acetyl-phosphate-forming), EC 4.1.2.22
   Phosphate + D-fructose-6-phosphate → H2O + Acetylphosphate + D-Erythrose4-phosphate  (cytosol)
   Genes: 1587_._20_._peg_._590
Subsystem: Carbon fixation in photosynthetic organisms

1. Acylamide aminohydrolase, EC 3.5.1.4
   H2O + Benzamide → NH3 + Benzoate  (cytosol)
   Genes: 1587_._20_._peg_._535
Subsystem: Aminobenzoate degradation

1. acetyl-CoA:acetoacetyl-CoA C-acetyltransferase (thioester-hydrolysing, carboxymethyl-forming), EC 2.3.3.10, 4.1.3.5
   H2O + Acetyl-CoA + Acetoacetyl-CoA → CoA + H+ + HMG-CoA  (cytosol)
   Genes: 1587_._20_._peg_._614
Subsystem: Synthesis and degradation of ketone bodies

1. Shikimate:NADP+ 3-oxidoreductase, EC 1.1.1.25, 1.1.1.282
   NADP + Shikimate ⇌ NADPH + H+ + 3-Dehydroshikimate  (cytosol)
   Genes: 1587_._20_._peg_._1383 or 1587_._20_._peg_._1384
Subsystem: Phenylalanine, tyrosine and tryptophan biosynthesis

1. rxn07261, EC 2.7.8.1
   CMP + 2 H+ + Plasmenylethanolamine ⇌ CDPethanolamine + 1-Alkenyl-2-acylglycerol  (cytosol)
   Genes: 1587_._20_._peg_._809
2. CDPethanolamine:1-alkyl-2-acylglycerol ethanolaminephosphotransferase, EC 2.7.8.1
   CDPethanolamine + 1-Alkyl-2-acylglycerol ⇌ CMP + 2 H+ + 1-Alkyl-2-acylglycerophosphoethanolamine  (cytosol)
   Genes: 1587_._20_._peg_._809
Subsystem: Ether lipid metabolism

1. rxn03921, EC 1.2.1.-
   H2O + NAD + 1-Hydroxy-2-naphthaldehyde ⇌ NADH + 2 H+ + 1-Hydroxy-2-naphthoate  (cytosol)
   Genes: 1587_._20_._peg_._862
2. 2-formylbenzoate:NAD+ oxidoreductase, EC 1.2.1.78
   H2O + NAD + o-Formylbenzoic acid ⇌ NADH + 2 H+ + Phthalate  (cytosol)
   Genes: 1587_._20_._peg_._862
Subsystem: Polycyclic aromatic hydrocarbon degradation

1. 6-Amino-2-oxohexanoate cyclation
   2-Oxo-6-aminocaproate → H2O + H+ + delta1-Piperideine-2-carboxylate  (cytosol)
Subsystem: Lysine degradation

1. S-Adenosyl-L-methionine:5,7,4'-trihydroxyflavone 4'-O-methyltransferase, EC 2.1.1.75
   S-Adenosyl-L-methionine + Apigenin ⇌ S-Adenosyl-homocysteine + H+ + Acacetin  (cytosol)
   Genes: 1587_._20_._peg_._1250
Subsystem: Flavone and flavonol biosynthesis

1. (R)-Acetoin racemase, EC 5.1.2.4
   ACTN ⇌ (S)-Acetoin  (cytosol)
   Genes: 1587_._20_._peg_._1285
Subsystem: Butanoate metabolism

1. ATP:streptomycin 6-phosphotransferase, EC 2.7.1.72
   ATP + Streptomycin ⇌ ADP + Streptomycin 6-phosphate  (cytosol)
   Genes: 1587_._20_._peg_._1863 or 1587_._20_._peg_._1864
Subsystem: Streptomycin biosynthesis

1. Farnesyl diphosphate:Isopentenyl diphosphate farnesyl cistransferase, EC 2.5.1.-
   Isopentenyldiphosphate + Farnesyldiphosphate → PPi + H+ + trans,trans,cis-Geranylgeranyl diphosphate  (cytosol)
   Genes: 1587_._20_._peg_._1243
Subsystem: rubber biosynthesis

1. nitrite:NADP+ oxidoreductase, EC 1.7.1.2, 1.7.1.3
   H2O + NADP + Nitrite ⇌ NADPH + H+ + Nitrate  (cytosol)
   Genes: 1587_._20_._peg_._1811
Subsystem: Nitrogen metabolism

1. dimethylallyl-diphosphate:leachianone-G 2''-dimethylallyltransferase, EC 2.5.1.71
   DMAPP + Leachianone G ⇌ PPi + H+ + Sophoraflavanone G  (cytosol)
   Genes: 1587_._20_._peg_._1405
Subsystem: sophoraflavanone G biosynthesis

1. rxn11040, EC 1.1.1.343, 1.1.1.44
   NAD + 6-Phospho-D-gluconate ⇌ NADH + CO2 + D-Ribulose5-phosphate  (cytosol)
   Genes: 1587_._20_._peg_._1882
Subsystem: heterolactic fermentation

1. F(1)-ATPase, EC 3.6.3.14, 7.1.2.2
   ADP [cytosol] + Phosphate [cytosol] + 4 H+ [extracellular] ⇌ H2O [cytosol] + ATP [cytosol] + 3 H+ [cytosol]
   Genes: 1587_._20_._peg_._757 and 1587_._20_._peg_._758 and 1587_._20_._peg_._759 and 1587_._20_._peg_._760 and 1587_._20_._peg_._761
Subsystem: ATP biosynthesis

1. alanine racemase, EC 5.1.1.1
   L-Alanine ⇌ D-Alanine  (cytosol)
   Genes: 1587_._20_._peg_._277 or (1587_._20_._peg_._1597 or 1587_._20_._peg_._1660)
2. D-AlanineD-Alanine ligase (ADP-forming), EC 6.3.2.4
   ATP + 2 D-Alanine → ADP + Phosphate + H+ + Ala-Ala  (cytosol)
Subsystem: D-Alanine metabolism

1. (S)-malate hydro-lyase (fumarate-forming), EC 4.2.1.2
   L-Malate ⇌ H2O + Fumarate  (cytosol)
   Genes: 1587_._20_._peg_._905 or 1587_._20_._peg_._906
Subsystem: Citrate cycle (TCA cycle)

1. CTP:3-deoxy-D-manno-octulosonate cytidylyltransferase, EC 2.7.7.38
   CTP + KDO → PPi + H+ + CMP-KDO  (cytosol)
   Genes: 1587_._20_._peg_._1242
Subsystem: Lipopolysaccharide biosynthesis

1. D-lactate dehydrogenase, EC 1.1.-.-, 1.1.2.4, 1.1.5.-
   D-Lactate + Ubiquinone-8 → Pyruvate + Ubiquinol-8  (cytosol)
   Genes: 1587_._20_._peg_._78
Subsystem: superpathway of methylglyoxal degradation

1. 2'-hydroxybiphenyl-2-sulfinate sulfohydrolase, EC 3.13.1.3
   H2O + 2'-Hydroxybiphenyl-2-sulfinate ⇌ Sulfite + 2-Biphenylol  (cytosol)
   Genes: 1587_._20_._peg_._1790
Subsystem: dibenzothiophene desulfurization

1. 3-Ketolactose galactohydrolase, EC 3.2.1.23
   H2O + 3-Ketolactose ⇌ beta-D-Glucose + 3-Keto-beta-D-galactose  (cytosol)
   Genes: 1587_._20_._peg_._1387
Subsystem: lactose degradation II

1. violaxanthin-neoxanthin isomerase (epoxide-opening), EC 5.3.99.9
   Violaxanthin ⇌ Neoxanthin  (cytosol)
   Genes: 1587_._20_._peg_._205 or 1587_._20_._peg_._343
2. violaxanthin-neoxanthin isomerase (epoxide-opening), EC 5.3.99.9
   9'-cis-Neoxanthin ⇌ 9-cis-Violaxanthin  (cytosol)
   Genes: 1587_._20_._peg_._205 or 1587_._20_._peg_._343
Subsystem: Carotenoid biosynthesis

1. (Z)-phenylacetaldehyde-oxime hydro-lyase, EC 4.99.1.7
   (Z)-Phenylacetaldehyde oxime ⇌ H2O + Benzyl cyanide  (cytosol)
   Genes: 1587_._20_._peg_._277
Subsystem: Cyanoamino acid metabolism

1. Trichloroethanol:NAD+ oxidoreductase, EC 1.1.1.1
   NADH + H+ + Chloral hydrate ⇌ H2O + NAD + Trichloroethanol  (cytosol)
   Genes: 1587_._20_._peg_._467
Subsystem: Metabolism of xenobiotics by cytochrome P450

1. ATP:glycerol 3-phosphotransferase, EC 2.7.1.30
   ATP + Glycerol ⇌ ADP + H+ + Glycerol-3-phosphate  (cytosol)
   Genes: 1587_._20_._peg_._1794 or 1587_._20_._peg_._1795 or 1587_._20_._peg_._1796
2. Glycerol:NAD+ oxidoreductase, EC 1.1.1.-, 1.1.1.1, 1.1.1.21
   NAD + Glycerol ⇌ NADH + H+ + D-Glyceraldehyde  (cytosol)
   Genes: 1587_._20_._peg_._467
Subsystem: Glycerolipid metabolism

1. rxn07493, EC 2.7.7.-, 2.7.7.69
   Phosphate + H+ + GDP-L-galactose ⇌ GDP + L-Galactose 1-phosphate  (cytosol)
   Genes: 1587_._20_._peg_._992
Subsystem: Ascorbate and aldarate metabolism

1. CMP-N-acetylneuraminate:alpha-N-acetylneuraminyl-2,3-beta-D-galactoside alpha-2,8-N-acetylneuraminyltransferase, EC 2.4.99.8
   CMP-N-acetylneuraminate + GM3 ⇌ CMP + H+ + GD3  (cytosol)
   Genes: 1587_._20_._peg_._1298
2. D-Galactosyl-N-acetyl-D-galactosaminyl-(N-acetylneuraminyl)-D- galactosyl-D-glucosylceramide galactohydrolase, EC 3.2.1.23
   H2O + GM1 ⇌ Galactose + GM2  (cytosol)
   Genes: 1587_._20_._peg_._1387
Subsystem: Glycosphingolipid biosynthesis - ganglio series

1. 4-Carboxymuconolactone carboxy-lyase, EC 4.1.1.44
   H+ + 4-Carboxymuconolactone → CO2 + 3-oxoadipate-enol-lactone  (cytosol)
   Genes: 1587_._20_._peg_._1543 or 1587_._20_._peg_._475
2. 4-hydroxybenzoate,NADPH:oxygen oxidoreductase (1-hydroxylating, decarboxylating), EC 1.14.13.64
   H2O + NADP + CO2 + Quinol → NADPH + O2 + 2 H+ + 4-Hydroxybenzoate  (cytosol)
Subsystem: Benzoate degradation

1. S-methylmethionine homocysteine transmethylase, EC 2.1.1.10
   Homocysteine + S-Methyl-L-methionine ⇌ 2 L-Methionine + H+  (cytosol)
   Genes: 1587_._20_._peg_._1087
Subsystem: L-methionine salvage from L-homocysteine

1. rxn02604, EC 3.2.1.119
   Mandelonitrile + Vicianose ⇌ H2O + (R)-Vicianin  (cytosol)
   Genes: 1587_._20_._peg_._1609
Subsystem: vicianin bioactivation

1. rxn04658, EC 1.2.1.-
   NADPH + H+ + N2-Acetyl-L-aminoadipyl-delta-phosphate → NADP + Phosphate + N2-Acetyl-L-aminoadipate semialdehyde  (cytosol)
   Genes: 1587_._20_._peg_._862
Subsystem: L-lysine biosynthesis V

1. 5-fluorouridine monophosphate:diphosphate phospho-alpha-D-ribosyl-transferase, EC 2.4.2.10
   PRPP + 5-FU ⇌ PPi + 5-Fluorouridine monophosphate  (cytosol)
   Genes: 1587_._20_._peg_._1373
2. 5'-deoxy-5-fluorocytidine aminohydrolase, EC 3.5.4.5
   H2O + H+ + 5'-Deoxy-5-fluorocytidine ⇌ NH3 + Doxifluridine  (cytosol)
   Genes: 1587_._20_._peg_._1301
Subsystem: Drug metabolism - other enzymes

1. AMID5, EC 3.5.1.4
   H2O + Acrylamide → NH3 + Acrylate  (cytosol)
   Genes: 1587_._20_._peg_._535
Subsystem: Styrene degradation

1. methyloxaloacetate carboxy-lyase (2-oxobutanoate-forming), EC 4.1.1.3
   CO2 + 2-Oxobutyrate ⇌ H+ + Methyloxaloacetate  (cytosol)
   Genes: 1587_._20_._peg_._1166
Subsystem: C5-Branched dibasic acid metabolism

1. 3,4-Dihydroxyphenylethyleneglycol:NAD+ oxidoreductase, EC 1.1.1.1
   NAD + 3,4-Dihydroxyphenylethyleneglycol ⇌ NADH + H+ + 3,4-Dihydroxymandelaldehyde  (cytosol)
   Genes: 1587_._20_._peg_._467
Subsystem: Tyrosine metabolism

1. ATP:Sedoheptulose 7-phosphate 1-phosphotransferase, EC 2.7.1.11
   ATP + Sedoheptulose7-phosphate ⇌ ADP + H+ + Sedoheptulose 1,7-bisphosphate  (cytosol)
   Genes: 1587_._20_._peg_._976 or (1587_._20_._peg_._1863 or 1587_._20_._peg_._1864)
Subsystem: sedoheptulose bisphosphate bypass

1. D-glucose-6-phosphate:NADP+ 1-oxidoreductase, EC 1.1.1.363, 1.1.1.49
   NADP + D-glucose-6-phosphate ⇌ NADPH + H+ + 6-phospho-D-glucono-1-5-lactone  (cytosol)
   Genes: 1587_._20_._peg_._421
Subsystem: pentose phosphate pathway (oxidative branch) I

1. 7,8-dihydropteroate:L-glutamate ligase (ADP-forming), EC 6.3.2.12, 6.3.2.17
   ATP + L-Glutamate + Dihydropteroate → ADP + Phosphate + H+ + Dihydrofolate  (cytosol)
   Genes: 1587_._20_._peg_._796 and 1587_._20_._peg_._796
2. Tetrahydrofolate:L-glutamate gamma-ligase (ADP-forming), EC 6.3.2.17
   ATP + L-Glutamate + Tetrahydrofolate → ADP + Phosphate + H+ + THF-L-glutamate  (cytosol)
   Genes: 1587_._20_._peg_._796 and 1587_._20_._peg_._796
Subsystem: Folate biosynthesis

1. S-adenosyl-L-methionine:S-adenosyl-L-methionine 3-amino-3-carboxypropyltransferase, EC 2.5.1.43
   3 S-Adenosyl-L-methionine ⇌ 4 H+ + 3 5-Methylthioadenosine + Nicotianamine  (cytosol)
   Genes: 1587_._20_._peg_._1221
Subsystem: 2'-deoxymugineic acid phytosiderophore biosynthesis

1. D-Arabinonate hydro-lyase, EC 4.2.1.5
   D-Arabinonate ⇌ H2O + 2-Dehydro-3-deoxy-D-xylonate  (cytosol)
   Genes: 1587_._20_._peg_._647
Subsystem: superpathway of pentose and pentitol degradation

1. (S)-3-methyl-2-oxopentanoate:NAD+ 2-oxidoreductase (CoA-methylbutanoylating), EC 1.2.1.-, 1.2.1.25
   NAD + CoA + 3MOP → NADH + CO2 + 2-Methylbutyryl-CoA  (cytosol)
Subsystem: L-isoleucine degradation I

1. 1,4-dihydroxy-2-naphthoate octaprenyltransferase, EC 2.5.1.74
   1-4-Dihydroxy-2-naphthoate + Farnesylfarnesylgeraniol → CO2 + PPi + 2-Demethylmenaquinol 8  (cytosol)
Subsystem: superpathway of chorismate metabolism

1. UDP-N-acetyl-D-glucosamine:undecaprenyl-phosphate N-acetyl-D-glucosamine phosphotransferase, EC 2.7.8.33
   UDP-N-acetylglucosamine + Undecaprenylphosphate → UMP + Undecaprenyl diphospho N-acetyl-glucosamine  (cytosol)
Subsystem: enterobacterial common antigen biosynthesis

1. 4-methyl-2-oxopentanoate:NAD+ oxidoreductase (CoA-mehtylpropanoylating), EC 1.2.1.25
   NAD + CoA + 4MOP → NADH + CO2 + Isovaleryl-CoA  (cytosol)
Subsystem: L-leucine degradation I